One subsystem of bin_38 (msysbio/microbetag), a genome-scale metabolic model of an organism or community that the file does not name: 58 reactions and 39 genes.
The model file names no subsystems; reactions are grouped by the subsystem or pathway that their identifiers have in BiGG, VMH, KEGG or MetaCyc, so a group may be only a fragment of its pathway.

- XTP + H2O -> XMP + PPi + 2 H+ in the cytosol. XTP pyrophosphohydrolase (EC 3.6.1.-, 3.6.1.19, 3.6.1.66), encoded by bin_38.peg.594.
- H2O + ATP + L-Glutamine + XMP -> PPi + AMP + L-Glutamate + 3 H+ + GMP in the cytosol. Xanthosine-5'-phosphate:L-glutamine amido-ligase (AMP-forming) (EC 6.3.5.2), encoded by bin_38.peg.2240 or bin_38.peg.2240.
- GMP + H2O -> Guanosine + Phosphate in the cytosol. Guanosine 5'-monophosphate phosphohydrolase (EC 3.1.3.5), encoded by bin_38.peg.2666 or bin_38.peg.2421 or bin_38.peg.197 or bin_38.peg.197 or bin_38.peg.1984.
- H2O + Guanosine <-> D-Ribose + Guanine in the cytosol. Guanosine ribohydrolase (EC 3.2.2.1, 3.2.2.8), encoded by bin_38.peg.605.
- Xanthosine + H2O <-> D-Ribose + XAN in the cytosol. Xanthosine ribohydrolase (EC 3.2.2.1, 3.2.2.8), encoded by bin_38.peg.605.
- H2O + Inosine <-> D-Ribose + HYXN in the cytosol. Inosine ribohydrolase (EC 3.2.2.1, 3.2.2.2, 3.2.2.8), encoded by bin_38.peg.605.
- PRPP + HYXN -> IMP + PPi + H+ in the cytosol. IMP:diphosphate phospho-D-ribosyltransferase (EC 2.4.2.8), encoded by bin_38.peg.354.
- GTP + L-Aspartate + IMP -> Phosphate + GDP + 2 H+ + Adenylosuccinate in the cytosol. IMP:L-aspartate ligase (GDP-forming) (EC 6.3.4.4), encoded by bin_38.peg.835.
- Adenylosuccinate <-> AMP + Fumarate in the cytosol. N6-(1,2-dicarboxyethyl)AMP AMP-lyase (fumarate-forming) (EC 4.3.2.2), encoded by bin_38.peg.2638 or bin_38.peg.2638.
- SAICAR <-> H+ + Fumarate + AICAR in the cytosol. 1-(5'-Phosphoribosyl)-5-amino-4-(N-succinocarboxamide)-imidazole AMP-lyase (EC 4.3.2.2), encoded by bin_38.peg.2638.
- AICAR + PPi + H+ <-> 5-Amino-4-imidazolecarboxyamide + PRPP in the cytosol. 1-(5'-Phosphoribosyl)-5-amino-4-imidazolecarboxamide:pyrophosphate phosphoribosyltransferase (EC 2.4.2.7), encoded by bin_38.peg.2969.
- Adenine + PRPP -> PPi + AMP + H+ in the cytosol. AMP:diphosphate phospho-D-ribosyltransferase (EC 2.4.2.7, 2.4.2.8), encoded by bin_38.peg.2969.
- H2O + L-Glutamine + PRPP -> 5-Phosphoribosylamine + PPi + L-Glutamate + H+ in the cytosol. 5-phosphoribosylamine:diphosphate phospho-alpha-D-ribosyltransferase (glutamate-amidating) (EC 2.4.2.14), encoded by bin_38.peg.1977.
- ATP + Glycine + 5-Phosphoribosylamine -> ADP + Phosphate + H+ + GAR in the cytosol. 5-Phospho-D-ribosylamine:glycine ligase (ADP-forming) (EC 6.3.4.13), encoded by bin_38.peg.977.
- 10-Formyltetrahydrofolate + GAR <-> H+ + Tetrahydrofolate + N-Formyl-GAR in the cytosol. 10-Formyltetrahydrofolate:5'-phosphoribosylglycinamide formyltransferase (EC 2.1.2.2), encoded by bin_38.peg.699.
- 10-Formyltetrahydrofolate + AICAR <-> Tetrahydrofolate + FAICAR in the cytosol. 10-Formyltetrahydrofolate:5'-phosphoribosyl-5-amino-4-imidazolecarboxamide formyltransferase (EC 2.1.2.3), encoded by bin_38.peg.974.
- H2O + IMP <-> FAICAR in the cytosol. IMP 1,2-hydrolase (decyclizing) (EC 2.1.2.3, 3.5.4.10), encoded by bin_38.peg.974.
- H2O + ATP + L-Glutamine + N-Formyl-GAR -> ADP + Phosphate + L-Glutamate + H+ + 5'-Phosphoribosylformylglycinamidine in the cytosol. 5'-Phosphoribosylformylglycinamide:L-glutamine amido-ligase (ADP-forming) (EC 6.3.5.3), encoded by bin_38.peg.2756 and bin_38.peg.2756.
- 5'-Phosphoribosylformylglycinamidine + ATP -> AIR + ADP + Phosphate + H+ in the cytosol. 2-(Formamido)-N1-(5-phosphoribosyl)acetamidine cyclo-ligase (ADP-forming) (EC 6.3.3.1), encoded by bin_38.peg.701.
- ATP + H2CO3 + AIR -> ADP + Phosphate + H+ + 5-phosphoribosyl-5-carboxyaminoimidazole in the cytosol. 5-amino-1-(5-phospho-D-ribosyl)imidazole:carbon-dioxide ligase (ADP-forming) (EC 6.3.4.18), encoded by bin_38.peg.250.
- 5-phosphoribosyl-5-carboxyaminoimidazole <-> 5'-Phosphoribosyl-4-carboxy-5-aminoimidazole in the cytosol. 5-carboxyamino-1-(5-phospho-D-ribosyl)imidazole carboxymutase (EC 5.4.99.18), encoded by bin_38.peg.251.
- 5'-Phosphoribosyl-4-carboxy-5-aminoimidazole + ATP + L-Aspartate -> SAICAR + ADP + Phosphate + H+ in the cytosol. 1-(5-Phosphoribosyl)-5-amino-4-carboxyimidazole:L-aspartate ligase (ADP-forming) (EC 6.3.2.6), encoded by bin_38.peg.1026.
- Guanine + PRPP -> PPi + H+ + GMP in the cytosol. GMP:diphosphate 5-phospho-alpha-D-ribosyltransferase (EC 2.4.2.22, 2.4.2.7, 2.4.2.8), encoded by bin_38.peg.354.
- ATP + H+ + GMP <-> ADP + GDP in the cytosol. ATP:GMP phosphotransferase (EC 2.7.4.8), encoded by bin_38.peg.599.
- H2O + IMP -> Inosine + Phosphate in the cytosol. Inosine 5'-monophosphate phosphohydrolase (EC 3.1.3.5, 3.1.3.99), encoded by bin_38.peg.2666 or bin_38.peg.2421 or bin_38.peg.197 or bin_38.peg.197 or bin_38.peg.1984.
- H2O + NAD + IMP <-> NADH + H+ + XMP in the cytosol. IMP:NAD+ oxidoreductase (EC 1.1.1.205), encoded by bin_38.peg.2241.
- H2O + XMP -> Phosphate + Xanthosine in the cytosol. Xanthosine 5'-phosphate phosphohydrolase (EC 3.1.3.5), encoded by bin_38.peg.197 or bin_38.peg.1984 or bin_38.peg.2666 or bin_38.peg.2421 or bin_38.peg.197.
- Guanosine 3',5'-bis(diphosphate) + H2O -> PPi + GDP in the cytosol. guanosine-3',5'-bis(diphosphate) 3'-diphosphohydrolase (EC 3.1.7.2), encoded by bin_38.peg.601.
- ATP + AMP + H+ <-> 2 ADP in the cytosol. ATP:AMP phosphotransferase (EC 2.7.4.3), encoded by bin_38.peg.561.
- ATP + GDP <-> ADP + GTP in the cytosol. ATP:GDP phosphotransferase (EC 2.7.4.6), encoded by bin_38.peg.2250.
- H2O + AMP -> Adenosine + Phosphate in the cytosol. Adenosine 5'-monophosphate phosphohydrolase (EC 3.1.3.5), encoded by bin_38.peg.197 or bin_38.peg.2666 or bin_38.peg.2421.
- ATP + Adenosine -> ADP + AMP + H+ in the cytosol. ATP:adenosine 5'-phosphotransferase (EC 2.7.1.20, 2.7.1.74), no gene assigned.
- AppppA + H2O -> 2 ADP in the cytosol. P1,P4-bis(5'-adenosyl)-tetraphosphate nucleotidebisphosphohydrolase (EC 3.6.1.41), encoded by bin_38.peg.2856.
- IDP + ATP <-> ADP + ITP in the cytosol. ATP:IDP phosphotransferase (EC 2.7.4.6), encoded by bin_38.peg.2250.
- ITP + H2O -> PPi + 2 H+ + IMP in the cytosol. Inosine 5'-triphosphate pyrophosphohydrolase (EC 3.6.1.-, 3.6.1.19, 3.6.1.8), encoded by bin_38.peg.594.
- ADPribose + H2O -> AMP + 2 H+ + ribose-5-phosphate in the cytosol. ADPribose ribophosphohydrolase (EC 3.6.1.-, 3.6.1.13, 3.6.1.21), encoded by bin_38.peg.3030.
- ADP + trdrd -> H2O + dADP + trdox in the cytosol. 2'-Deoxyadenosine 5'-diphosphate:oxidized-thioredoxin 2'-oxidoreductase (EC 1.17.4.1), encoded by bin_38.peg.1170 or bin_38.peg.1171.
- dAMP + ATP + H+ <-> ADP + dADP in the cytosol. ATP:dAMP phosphotransferase (EC 2.7.4.11, 2.7.4.3), encoded by bin_38.peg.561.
- Pyruvate + dATP <-> Phosphoenolpyruvate + H+ + dADP in the cytosol. dATP:pyruvate 2-O-phosphotransferase (EC 2.7.1.40), encoded by bin_38.peg.639.
- dGTP + Pyruvate <-> dGDP + Phosphoenolpyruvate + H+ in the cytosol. dGTP:pyruvate 2-O-phosphotransferase (EC 2.7.1.40), encoded by bin_38.peg.639.
- ATP + H+ + dGMP <-> ADP + dGDP in the cytosol. ATP:(d)GMP phosphotransferase (EC 2.7.4.12, 2.7.4.8), encoded by bin_38.peg.599.
- ATP + dGDP <-> ADP + dGTP in the cytosol. ATP:dGDP phosphotransferase (EC 2.7.4.6), encoded by bin_38.peg.2250.
- H2O + dGTP -> PPi + 2 H+ + dGMP in the cytosol. 2'-Deoxyguanosine 5'-triphosphate diphosphohydrolase (EC 3.6.1.-, 3.6.1.19), encoded by bin_38.peg.766.
- dGMP + H2O -> Deoxyguanosine + Phosphate in the cytosol. 2'-Deoxyguanosine 5'-monophosphate phosphohydrolase (EC 3.1.3.5), encoded by bin_38.peg.197 or bin_38.peg.2666 or bin_38.peg.2421 or bin_38.peg.197 or bin_38.peg.1984.
- ATP + dADP <-> ADP + dATP in the cytosol. ATP:dADP phosphotransferase (EC 2.7.4.6), encoded by bin_38.peg.2250.
- ATP + Sulfate -> PPi + APS in the cytosol. ATP:sulfate adenylyltransferase (EC 2.7.7.4), encoded by bin_38.peg.653 or bin_38.peg.652.
- ATP + APS -> 3-phosphoadenylylsulfate + ADP + H+ in the cytosol. ATP:adenylylsulfate 3'-phosphotransferase (EC 2.7.1.25), encoded by bin_38.peg.653.
- Pyruvate + GTP -> GDP + Phosphoenolpyruvate + H+ in the cytosol. GTP:pyruvate 2-O-phosphotransferase (EC 2.7.1.40), encoded by bin_38.peg.639.
- ATP + GTP -> Guanosine 5'-triphosphate,3'-diphosphate + AMP + 2 H+ in the cytosol. ATP:GTP 3'-diphosphotransferase (EC 2.7.6.5), encoded by bin_38.peg.601 or bin_38.peg.2143.
- ATP -> cAMP + PPi + H+ in the cytosol. ATP diphosphate-lyase (cyclizing; 3',5'-cyclic-AMP-forming) (EC 4.6.1.1), encoded by bin_38.peg.1216 or bin_38.peg.1187.
- H2O + GTP -> Phosphate + GDP + H+ in the cytosol. GTP phosphohydrolase (vesicle-releasing) (EC 3.6.1.15, 3.6.1.5, 3.6.5.1), encoded by bin_38.peg.3210.
- H2O + dAMP -> Deoxyadenosine + Phosphate in the cytosol. 2'-Deoxyadenosine 5'-monophosphate phosphohydrolase (EC 3.1.3.5), encoded by bin_38.peg.2666 or bin_38.peg.2421 or bin_38.peg.197 or bin_38.peg.197 or bin_38.peg.1984.
- H2O + GTP -> PPi + 2 H+ + GMP in the cytosol. GTP diphosphohydrolase (diphosphate-forming) (EC 3.6.1.19, 3.6.1.8), encoded by bin_38.peg.766.
- GDP + trdrd -> H2O + dGDP + trdox in the cytosol. 2'-Deoxyguanosine 5'-diphosphate:oxidized-thioredoxin 2'-oxidoreductase (EC 1.17.4.1), encoded by bin_38.peg.3051 or bin_38.peg.1920 or bin_38.peg.1170 or bin_38.peg.1171.
- H2O + ATP -> PPi + AMP + 2 H+ in the cytosol. ATP diphosphohydrolase (diphosphate-forming) (EC 3.6.1.8), encoded by bin_38.peg.766.
- dIDP + ATP <-> ADP + dITP in the cytosol. ATP:dIDP phosphotransferase (EC 2.7.4.6), encoded by bin_38.peg.2250.
- dITP + H2O -> dIMP + PPi + 2 H+ in the cytosol. 2'-Deoxyinosine-5'-triphosphate pyrophosphohydrolase (EC 3.6.1.-, 3.6.1.19), encoded by bin_38.peg.594.
- 5-Hydroxy-2-oxo-4-ureido-2,5-dihydro-1H-imidazole-5-carboxylate -> (R)-Allantoin + CO2 in the cytosol. rxn04457, no gene assigned.

Genes: bin_38.peg.354, bin_38.peg.2638, bin_38.peg.2969, bin_38.peg.594, bin_38.peg.653, bin_38.peg.601, bin_38.peg.561, bin_38.peg.2666, bin_38.peg.2421, bin_38.peg.197, bin_38.peg.1984, bin_38.peg.639, bin_38.peg.2240, bin_38.peg.605, bin_38.peg.1977, bin_38.peg.2250, bin_38.peg.835, bin_38.peg.2856, bin_38.peg.599, bin_38.peg.1026, bin_38.peg.974, bin_38.peg.251, bin_38.peg.3030, bin_38.peg.977, bin_38.peg.1170, bin_38.peg.1171, bin_38.peg.652, bin_38.peg.2143, bin_38.peg.1216, bin_38.peg.1187, bin_38.peg.701, bin_38.peg.2241, bin_38.peg.3210, bin_38.peg.766, bin_38.peg.2756, bin_38.peg.3051, bin_38.peg.1920, bin_38.peg.250, bin_38.peg.699

Subsystem: Purine metabolism